Path2Models BMID000000142799: Peptidoglycan biosynthesis
Organism: Lactobacillus buchneri CD034
14 reactions and 12 genes.
The model assigns no subsystems; reactions are grouped by the KEGG pathway of their KEGG reaction, so a group may be only a fragment of its pathway. Arrows are two-way because the pipeline did not curate directions.

1. UDP-N-acetylmuramoyl-L-alanyl-D-glutamyl-meso-2,6-diaminoheptanedioate:D-alanyl-D-alanine ligase(ADP-forming) (MNXR5251_i), EC 6.3.2.10, 6.3.2.15
   H(+) + UDP-N-acetylmuramoyl-L-alanyl-D-glutamyl-6-carboxy-L-lysyl-D-alanyl-D-alanine + ADP + phosphate <-> UDP-N-acetylmuramoyl-L-alanyl-D-gamma-glutamyl-meso-2,6-diaminoheptanedioate(4-) + ATP + D-alanyl-D-alanine  (intracellular)
   Genes: LBUCD034_1636

2. D-alanine:D-alanine ligase (ADP-forming) (MNXR614_i), EC 6.3.2.4
   H(+) + D-alanyl-D-alanine + ADP + phosphate <-> 2 D-alanine zwitterion + ATP  (intracellular)
   Genes: LBUCD034_1019

3. UDP-N-acetylmuramoyl-L-alanyl-D-glutamyl-L-lysine:alanyl-D-alanine ligase (ADP-forming) (MNXR56012_i), EC 6.3.2.10
   H(+) + ADP + UDP-N-acetyl-alpha-D-muramoyl-L-alanyl-gamma-D-glutamyl-L-lysyl-D-alanyl-D-alanine + phosphate <-> ATP + D-alanyl-D-alanine + UDP-N-acetylmuramoyl-L-alanyl-D-gamma-glutamyl-L-lysine(3-)  (intracellular)
   Genes: LBUCD034_1636

4. UDP-N-acetylmuramoyl-L-alanyl-D-glutamate:(L)-meso-2,6-diaminoheptanedioate gamma-ligase (ADP-forming) (MNXR5186_i), EC 6.3.2.13
   H(+) + UDP-N-acetylmuramoyl-L-alanyl-D-gamma-glutamyl-meso-2,6-diaminoheptanedioate(4-) + ADP + phosphate <-> ATP + meso-2,6-diaminopimelic acid dizwitterion + UDP-N-acetylmuramoyl-L-alanyl-D-glutamate(4-)  (intracellular)
   Genes: LBUCD034_0985 or LBUCD034_1364

5. UDP-N-acetylmuramoyl-L-alanine:D-glutamate ligase(ADP-forming) (MNXR5205_i), EC 6.3.2.9
   H(+) + ADP + phosphate + UDP-N-acetylmuramoyl-L-alanyl-D-glutamate(4-) <-> UDP-N-acetylmuramoyl-L-alaninate(3-) + ATP + D-glutamate  (intracellular)
   Genes: LBUCD034_0737

6. UDP-N-acetylmuramate:L-alanine ligase (ADP-forming) (MNXR55986_i), EC 6.3.2.8
   H(+) + UDP-N-acetylmuramoyl-L-alaninate(3-) + ADP + phosphate <-> ATP + L-alanine zwitterion + UDP-N-acetyl-alpha-D-muramate  (intracellular)
   Genes: LBUCD034_1343

7. UDP-N-acetylmuramate:NADP+ oxidoreductase (MNXR56251_i), EC 1.1.1.158
   H(+) + NADH(2-) + UDP-N-acetyl-3-O-(1-carboxylatovinyl)-alpha-D-glucosamine <-> UDP-N-acetyl-alpha-D-muramate + NAD(+)  (intracellular)
   Genes: LBUCD034_1432

8. UDP-N-acetylmuramate:NADP+ oxidoreductase (MNXR55988_i), EC 1.1.1.158
   H(+) + UDP-N-acetyl-3-O-(1-carboxylatovinyl)-alpha-D-glucosamine + NADPH <-> NADP(+) + UDP-N-acetyl-alpha-D-muramate  (intracellular)
   Genes: LBUCD034_1432

9. undecaprenyl-diphosphate phosphohydrolase (MNXR56541_i), EC 3.6.1.27
   H2O + Undecaprenyl diphosphate <-> H(+) + ditrans,octacis-undecaprenyl phosphate + phosphate  (intracellular)
   Genes: LBUCD034_2412

10. UDPMurAc(oyl-L-Ala-D-gamma-Glu-L-Lys-D-Ala-D-Ala):undecaprenyl-phosphate phospho-N-acetylmuramoyl-pentapeptide-transferase (MNXR59903_i), EC 2.7.8.13
   undecaprenyldiphosphonato-N-acetylmuramoyl-L-alanyl-D-gamma-glutamyl-L-lysyl-D-alanyl-D-alanine + UMP(2-) <-> UDP-N-acetyl-alpha-D-muramoyl-L-alanyl-gamma-D-glutamyl-L-lysyl-D-alanyl-D-alanine + ditrans,octacis-undecaprenyl phosphate  (intracellular)
   Genes: LBUCD034_0736

11. UDP-N-acetylmuramoyl-L-alanyl-gamma-D-glutamyl-meso-2,6-diaminopimeloyl-D-alanyl-D-alanine:undecaprenyl-phosphate phospho-N-acetylmuramoyl-pentapeptide-transferase (MNXR36199_i), EC 2.7.8.13
   UDP-N-acetylmuramoyl-L-alanyl-D-glutamyl-6-carboxy-L-lysyl-D-alanyl-D-alanine + ditrans,octacis-undecaprenyl phosphate <-> N-acetylmuramoyl-L-alanyl-D-glutamyl-meso-2,6-diaminopimelyl-D-alanyl-D-alanine-diphosphoundecaprenol + UMP(2-)  (intracellular)
   Genes: LBUCD034_0736

12. UDP-N-acetyl-D-glucosamine:undecaprenyl-diphospho-N-acetylmuramoyl-L-alanyl-gamma-D-glutamyl-meso-2,6-diaminopimeloyl-D-alanyl-D-alanine 4-beta-N-acetylglucosaminlytransferase (MNXR55985_i), EC 2.4.1.227
   H(+) + N-acetylmuramoyl-L-alanyl-D-glutamyl-meso-2,6-diaminopimelyl-D-alanyl-D-alanine-diphosphoundecaprenyl-N-acetylglucosamine + UDP <-> N-acetylmuramoyl-L-alanyl-D-glutamyl-meso-2,6-diaminopimelyl-D-alanyl-D-alanine-diphosphoundecaprenol + UDP-N-acetyl-alpha-D-glucosamine(2-)  (intracellular)
   Genes: LBUCD034_0738

13. Phosphoenolpyruvate:UDP-N-acetyl-D-glucosamine 1-carboxyvinyl-transferase (MNXR55980_i), EC 2.5.1.7
   UDP-N-acetyl-alpha-D-glucosamine(2-) + phosphoenolpyruvate <-> UDP-N-acetyl-3-O-(1-carboxylatovinyl)-alpha-D-glucosamine + phosphate  (intracellular)
   Genes: LBUCD034_1001 or LBUCD034_1642

14. UDP-N-acetyl-D-glucosamine:N-acetyl-alpha-D-muramyl(oyl-L-Ala-gamma-D-Glu-L-Lys-D-Ala-D-Ala)-diphosphoundecaprenol 4-beta-N-acetylglucosaminlytransferase (MNXR55984_i), EC 2.4.1.227
   H(+) + undecaprenyldiphosphonato-N-acetyl-(N-acetylglucosaminyl)muramoyl-L-alanyl-gamma-D-glutamyl-L-lysyl-D-alanyl-D-alanine + UDP <-> undecaprenyldiphosphonato-N-acetylmuramoyl-L-alanyl-D-gamma-glutamyl-L-lysyl-D-alanyl-D-alanine + UDP-N-acetyl-alpha-D-glucosamine(2-)  (intracellular)
   Genes: LBUCD034_0738

Genes: LBUCD034_1636, LBUCD034_0985, LBUCD034_1364, LBUCD034_1343, LBUCD034_0737, LBUCD034_1019, LBUCD034_1001, LBUCD034_1642, LBUCD034_1432, LBUCD034_2412, LBUCD034_0738, LBUCD034_0736